Path2Models BMID000000140445: Carotenoid biosynthesis
Organism: Puniceispirillum marinum (strain IMCC1322)
12 reactions and 5 genes.
The model assigns no subsystems; reactions are grouped by the KEGG pathway of their KEGG reaction, so a group may be only a fragment of its pathway. Arrows are two-way because the pipeline did not curate directions.

1. carotenoid beta-end group lyase (decyclizing) (MNXR15454_i), EC 5.5.1.19
   all-trans-beta-carotene <=> gamma-carotene  (intracellular)
   Genes: SAR116_2130

2. carotenoid beta-end group lyase (decyclizing) (MNXR16029_i), EC 5.5.1.19
   lycopene <=> gamma-carotene  (intracellular)
   Genes: SAR116_2130

3. carotenoid beta-end group lyase (decyclizing) (MNXR60336_i), EC 5.5.1.-, 5.5.1.19
   delta-carotene <=> alpha-carotene  (intracellular)
   Genes: SAR116_2130

4. Geranylgeranyl-diphosphate:geranylgeranyl-diphosphate geranylgeranyltransferase (MNXR57020_i), EC 2.5.1.32, 2.5.1.99
   2 Geranylgeranyl diphosphate <=> diphosphate(3-) + (1R,2R,3R)-prephytoene diphosphate  (intracellular)
   Genes: SAR116_2129 or MetaCyc_GI1I_2158_MONOMER

5. prephytoene diphosphate:geranylgeranyl-diphosphate geranylgeranyltransferase (MNXR15602_i), EC 2.5.1.32
   diphosphate(3-) + 15-cis-phytoene <=> (1R,2R,3R)-prephytoene diphosphate  (intracellular)
   Genes: SAR116_2129 or MetaCyc_GI1I_2158_MONOMER

6. prephytoene diphosphate:geranylgeranyl-diphosphate geranylgeranyltransferase (MNXR8603_i), EC 2.5.1.32, 2.5.1.99
   diphosphate(3-) + all-trans-phytoene <=> (1R,2R,3R)-prephytoene diphosphate  (intracellular)
   Genes: SAR116_2129 or MetaCyc_GI1I_411_MONOMER

7. carotenoid beta-end group lyase (decyclizing) (MNXR17616_i), EC 5.5.1.19
   beta-zeacarotene <=> 7,8-Dihydro-beta-carotene  (intracellular)
   Genes: SAR116_2130

8. carotenoid beta-end group lyase (decyclizing) (MNXR15795_i), EC 5.5.1.-, 5.5.1.19
   neurosporene <=> beta-zeacarotene  (intracellular)
   Genes: SAR116_2130

9. 15-cis-phytoene:acceptor oxidoreductase (MNXR61213_i), EC 1.3.99.-, 1.3.99.28, 1.3.99.29, 1.3.99.30, 1.3.99.31
   15-cis-phytoene + an oxidized electron acceptor <=> all-trans-phytofluene + AH2  (intracellular)
   Genes: SAR116_2128

10. 15-cis-phytoene:acceptor oxidoreductase (MNXR59715_i), EC 1.3.5.5, 1.3.99.-, 1.3.99.28, 1.3.99.29, 1.3.99.30, 1.3.99.31
   all-trans-zeta-carotene + AH2 <=> all-trans-phytofluene + an oxidized electron acceptor  (intracellular)
   Genes: SAR116_2128

11. Neurosporene, hydrogen-donor:oxygen oxidoreductase (MNXR59719_i), EC 1.3.5.6, 1.3.99.26, 1.3.99.30, 1.3.99.31
   2 H2O + lycopene + an oxidized electron acceptor <=> AH2 + dioxygen + neurosporene  (intracellular)
   Genes: SAR116_2128

12. zeta-Carotene, hydrogen-donor:oxygen oxidoreductase (MNXR59717_i), EC 1.3.5.6, 1.3.99.26, 1.3.99.28, 1.3.99.30, 1.3.99.31
   2 H2O + an oxidized electron acceptor + neurosporene <=> all-trans-zeta-carotene + AH2 + dioxygen  (intracellular)
   Genes: SAR116_2128